Fatty acid degradation in Saccharomyces cerevisiae S288C
Subsystem of Model Exported from COBRA Toolbox (hongzhonglu/yeast_GEM_multi_omics_analysis), a genome-scale metabolic model of Saccharomyces cerevisiae S288C. It holds 38 reactions and 2 genes.

1. acetyl-CoA C-acetyltransferase (r_0103)
   2 acetyl-CoA <=> acetoacetyl-CoA + coenzyme A  (cytoplasm)
   Genes: ERG10 [YPL028W]

2. acetyl-CoA C-acetyltransferase (r_0104)
   2 acetyl-CoA <=> acetoacetyl-CoA + coenzyme A  (cytoplasm)
   Genes: ERG10 [YPL028W]

3. 2-enoyl-CoA hydratase (3-hydroxydecanoyl-CoA) (r_2248)
   H2O + trans-dec-2-enoyl-CoA => (R)-3-hydroxydecanoyl-CoA  (cytoplasm)
   Genes: FOX2 [YKR009C]

4. 3-hydroxyacyl-CoA dehydrogenase (3-oxodecanoyl-CoA) (r_2266)
   (R)-3-hydroxydecanoyl-CoA + NAD => 3-oxodecanoyl-CoA + H+ + NADH  (cytoplasm)
   Genes: FOX2 [YKR009C]

5. 2-enoyl-CoA hydratase (3-hydroxydodecanoyl-CoA) (r_2249)
   H2O + trans-dodec-2-enoyl-CoA => (R)-3-hydroxylauroyl-CoA  (cytoplasm)
   Genes: FOX2 [YKR009C]

6. 3-hydroxyacyl-CoA dehydrogenase (3-oxododecanoyl-CoA) (r_2267)
   (R)-3-hydroxylauroyl-CoA + NAD => 3-oxolauroyl-CoA + H+ + NADH  (cytoplasm)
   Genes: FOX2 [YKR009C]

7. 2-enoyl-CoA hydratase (3-hydroxytetradecanoyl-CoA) (r_2250)
   H2O + trans-tetradec-2-enoyl-CoA => (S)-3-hydroxytetradecanoyl-CoA  (cytoplasm)
   Genes: FOX2 [YKR009C]

8. 3-hydroxyacyl-CoA dehydrogenase (3-oxotetradecanoyl-CoA) (r_0057)
   (S)-3-hydroxytetradecanoyl-CoA + NAD => 3-oxotetradecanoyl-CoA + H+ + NADH  (cytoplasm)
   Genes: FOX2 [YKR009C]

9. 2-enoyl-CoA hydratase (3-hydroxyhexadecanoyl-CoA) (r_2251)
   H2O + hexadec-2-enoyl-CoA => (S)-3-hydroxypalmitoyl-CoA  (cytoplasm)
   Genes: FOX2 [YKR009C]

10. 3-hydroxyacyl-CoA dehydrogenase (3-oxohexadecanoyl-CoA) (r_2268)
   (S)-3-hydroxypalmitoyl-CoA + NAD => 3-oxopalmitoyl-CoA + H+ + NADH  (cytoplasm)
   Genes: FOX2 [YKR009C]

11. 2-enoyl-CoA hydratase (3-hydroxyoctadecanoyl-CoA) (r_2252)
   H2O + trans-octadec-2-enoyl-CoA => 3-hydroxyoctadecanoyl-CoA  (cytoplasm)
   Genes: FOX2 [YKR009C]

12. 3-hydroxyacyl-CoA dehydrogenase (3-oxooctadecanoyl-CoA) (r_2269)
   3-hydroxyoctadecanoyl-CoA + NAD => 3-oxooctadecanoyl-CoA + H+ + NADH  (cytoplasm)
   Genes: FOX2 [YKR009C]

13. 2-enoyl-CoA hydratase (3-hydroxyhexacosanoyl-CoA) (r_2253)
   H2O + trans-hexacos-2-enoyl-CoA => (S)-3-hydroxyhexacosanoyl-CoA  (cytoplasm)
   Genes: FOX2 [YKR009C]

14. 3-hydroxyacyl-CoA dehydrogenase (3-oxohexacosanoyl-CoA) (r_2270)
   (S)-3-hydroxyhexacosanoyl-CoA + NAD => 3-oxohexacosanoyl-CoA + H+ + NADH  (cytoplasm)
   Genes: FOX2 [YKR009C]

15. 2-enoyl-CoA hydratase (3-hydroxybutanoyl-CoA) (r_2254)
   H2O + but-2-enoyl-CoA => 4 H+ + (R)-3-hydroxybutanoyl-CoA  (cytoplasm)
   Genes: FOX2 [YKR009C]
   Note: model.S(608,948) curated (PR #222)

16. 3-hydroxyacyl-CoA dehydrogenase (3-oxobutanoyl-CoA) (r_2271)
   NAD + (R)-3-hydroxybutanoyl-CoA => H+ + NADH + acetoacetyl-CoA  (cytoplasm)
   Genes: FOX2 [YKR009C]

17. 2-enoyl-CoA hydratase (3-hydroxyhexanoyl-CoA) (r_2255)
   H2O + trans-hex-2-enoyl-CoA => (R)-3-hydroxyhexanoyl-CoA  (cytoplasm)
   Genes: FOX2 [YKR009C]

18. 3-hydroxyacyl-CoA dehydrogenase (3-oxohexanoyl-CoA) (r_2272)
   NAD + (R)-3-hydroxyhexanoyl-CoA => H+ + NADH + 3-oxohexanoyl-CoA  (cytoplasm)
   Genes: FOX2 [YKR009C]

19. 2-enoyl-CoA hydratase (3-hydroxyoctanoyl-CoA) (r_2256)
   4 H+ + H2O + trans-oct-2-enoyl-CoA => (R)-3-hydroxyoctanoyl-CoA  (cytoplasm)
   Genes: FOX2 [YKR009C]
   Note: MetaNetX ID curated (PR #220) | model.S(608,950) curated (PR #222)

20. 3-hydroxyacyl-CoA dehydrogenase (3-oxooctanoyl-CoA) (r_2273)
   NAD + (R)-3-hydroxyoctanoyl-CoA => H+ + NADH + 3-oxooctanoyl-CoA  (cytoplasm)
   Genes: FOX2 [YKR009C]

21. 2-enoyl-CoA hydratase (3-hydroxyicosanoyl-CoA) (r_2257)
   H2O + trans-icos-2-enoyl-CoA => (R)-3-hydroxyicosanoyl-CoA  (cytoplasm)
   Genes: FOX2 [YKR009C]

22. 3-hydroxyacyl-CoA dehydrogenase (3-oxoicosanoyl-CoA) (r_2274)
   NAD + (R)-3-hydroxyicosanoyl-CoA => H+ + NADH + 3-oxoicosanoyl-CoA  (cytoplasm)
   Genes: FOX2 [YKR009C]

23. 2-enoyl-CoA hydratase (3-hydroxydocosanoyl-CoA) (r_2258)
   H2O + trans-docos-2-enoyl-CoA => (R)-3-hydroxydocosanoyl-CoA  (cytoplasm)
   Genes: FOX2 [YKR009C]

24. 3-hydroxyacyl-CoA dehydrogenase (3-oxodocosanoyl-CoA) (r_2275)
   NAD + (R)-3-hydroxydocosanoyl-CoA => H+ + NADH + 3-oxodocosanoyl-CoA  (cytoplasm)
   Genes: FOX2 [YKR009C]

25. 2-enoyl-CoA hydratase (3-hydroxytetracosanoyl-CoA) (r_2259)
   H2O + trans-tetracos-2-enoyl-CoA => (R)-3-hydroxytetracosanoyl-CoA  (cytoplasm)
   Genes: FOX2 [YKR009C]
   Note: MetaNetX ID curated (PR #220)

26. 3-hydroxyacyl-CoA dehydrogenase (3-oxotetracosanoyl-CoA) (r_2276)
   NAD + (R)-3-hydroxytetracosanoyl-CoA => H+ + NADH + 3-oxotetracosanoyl-CoA  (cytoplasm)
   Genes: FOX2 [YKR009C]

27. 2-enoyl-CoA hydratase (3-hydroxy-cis-hexadec-9-enoyl-CoA) (r_2260)
   H2O + trans-2,cis-9-hexadecadienoyl-CoA => (R)-3-hydroxy-cis-hexadec-9-enoyl-CoA  (cytoplasm)
   Genes: FOX2 [YKR009C]

28. 3-hydroxyacyl-CoA dehydrogenase (3-oxo-cis-hexadec-9-enoyl-CoA) (r_2277)
   NAD + (R)-3-hydroxy-cis-hexadec-9-enoyl-CoA => H+ + NADH + 3-oxo-cis-hexadec-9-enoyl-CoA  (cytoplasm)
   Genes: FOX2 [YKR009C]

29. 2-enoyl-CoA hydratase (3-hydroxy-cis-tetradec-7-enoyl-CoA) (r_2261)
   H2O + trans-2,cis-7-tetradecadienoyl-CoA => (R)-3-hydroxy-cis-tetradec-7-enoyl-CoA  (cytoplasm)
   Genes: FOX2 [YKR009C]

30. 3-hydroxyacyl-CoA dehydrogenase (3-oxo-cis-tetradec-7-enoyl-CoA) (r_2278)
   NAD + (R)-3-hydroxy-cis-tetradec-7-enoyl-CoA => H+ + NADH + 3-oxo-cis-tetradec-7-enoyl-CoA  (cytoplasm)
   Genes: FOX2 [YKR009C]

31. 2-enoyl-CoA hydratase (3-hydroxy-cis-dodec-5-enoyl-CoA) (r_2262)
   H2O + trans-2,cis-5-dodecadienoyl-CoA => (R)-3-hydroxy-cis-dodec-5-enoyl-CoA  (cytoplasm)
   Genes: FOX2 [YKR009C]

32. 3-hydroxyacyl-CoA dehydrogenase (3-oxo-cis-dodec-5-enoyl-CoA) (r_2279)
   NAD + (R)-3-hydroxy-cis-dodec-5-enoyl-CoA => H+ + NADH + 3-oxo-cis-dodec-5-enoyl-CoA  (cytoplasm)
   Genes: FOX2 [YKR009C]

33. 2-enoyl-CoA hydratase (3-hydroxy-cis-octadec-9-enoyl-CoA) (r_2263)
   4 H+ + H2O + trans-2,cis-9-octadecadienoyl-CoA => (R)-3-hydroxy-cis-octadec-9-enoyl-CoA  (cytoplasm)
   Genes: FOX2 [YKR009C]
   Note: model.S(608,957) curated (PR #222)

34. 3-hydroxyacyl-CoA dehydrogenase (3-oxo-cis-octadec-9-enoyl-CoA) (r_2280)
   NAD + (R)-3-hydroxy-cis-octadec-9-enoyl-CoA => H+ + NADH + 3-oxo-cis-octadec-9-enoyl-CoA  (cytoplasm)
   Genes: FOX2 [YKR009C]

35. 2-enoyl-CoA hydratase (3-hydroxy-cis-hexadec-7-enoyl-CoA) (r_2264)
   H2O + trans-2,cis-7-hexadecadienoyl-CoA => (R)-3-hydroxy-cis-hexadec-7-enoyl-CoA  (cytoplasm)
   Genes: FOX2 [YKR009C]

36. 3-hydroxyacyl-CoA dehydrogenase (3-oxo-cis-hexadec-7-enoyl-CoA) (r_2281)
   NAD + (R)-3-hydroxy-cis-hexadec-7-enoyl-CoA => H+ + NADH + 3-oxo-cis-hexadec-7-enoyl-CoA  (cytoplasm)
   Genes: FOX2 [YKR009C]

37. 2-enoyl-CoA hydratase (3-hydroxy-cis-tetradec-5-enoyl-CoA) (r_2265)
   H2O + trans-2,cis-5-tetradecadienoyl-CoA => (R)-3-hydroxy-cis-tetradec-5-enoyl-CoA  (cytoplasm)
   Genes: FOX2 [YKR009C]

38. 3-hydroxyacyl-CoA dehydrogenase (3-oxo-cis-tetradec-5-enoyl-CoA) (r_2282)
   NAD + (R)-3-hydroxy-cis-tetradec-5-enoyl-CoA => H+ + NADH + 3-oxo-cis-tetradec-5-enoyl-CoA  (cytoplasm)
   Genes: FOX2 [YKR009C]